# Metabolic pathways - Tannerella forsythia (part 3 of 5)
KEGG pathway tfo01100
Organism: Tannerella forsythia (Prokaryotes > Bacteria > Bacteroidota > Tannerella)
Genes are placed on KEGG's reference pathway by orthology. The organism may not use every step.

[Methionine biosynthesis, aspartate => homoserine => methionine (module M00017, partly present)]
(8) L-Cystathionine <=> L-Homocysteine. L-Cystathionine + H2O <=> L-Homocysteine + Ammonia + Pyruvate (R01286, EC 4.4.1.13). Catalysed by cysteine-S-conjugate beta-lyase: BFO_1777.
(9) L-Homocysteine <=> L-Methionine. 5-Methyltetrahydrofolate + L-Homocysteine <=> Tetrahydrofolate + L-Methionine (R00946, EC 2.1.1.13). Catalysed by 5-methyltetrahydrofolate--homocysteine methyltransferase: metH (BFO_0838).

[Menaquinone biosynthesis, chorismate (+ polyprenyl-PP) => menaquinol (module M00116, partly present)]
(1) Chorismate <=> Isochorismate (R01717, EC 5.4.4.2). Catalysed by isochorismate synthase: BFO_1951, BFO_3201.
(2) Isochorismate <=> 2-Succinyl-5-enolpyruvyl-6-hydroxy-3-cyclohexene-1-carboxylate. Isochorismate + 2-Oxoglutarate <=> 2-Succinyl-5-enolpyruvyl-6-hydroxy-3-cyclohexene-1-carboxylate + CO2 (R08165, EC 2.2.1.9). Catalysed by 2-succinyl-5-enolpyruvyl-6-hydroxy-3-cyclohexene-1-carboxylate synthase: menD_1 (BFO_1952), menD_2 (BFO_3200).
(3) 2-Succinyl-5-enolpyruvyl-6-hydroxy-3-cyclohexene-1-carboxylate <=> (1R,6R)-6-Hydroxy-2-succinylcyclohexa-2,4-diene-1-carboxylate. Reaction R08166. No gene is listed for this step.
(4) (1R,6R)-6-Hydroxy-2-succinylcyclohexa-2,4-diene-1-carboxylate <=> 2-Succinylbenzoate. Reaction R04031. No gene is listed for this step.
(5) 2-Succinylbenzoate <=> 2-Succinylbenzoyl-CoA. ATP + 2-Succinylbenzoate + CoA <=> AMP + Diphosphate + 2-Succinylbenzoyl-CoA (R04030, EC 6.2.1.26). Catalysed by o-succinylbenzoate---CoA ligase: BFO_1955, BFO_3197.
(6) 2-Succinylbenzoyl-CoA <=> 1,4-Dihydroxy-2-naphthoyl-CoA. 2-Succinylbenzoyl-CoA <=> 1,4-Dihydroxy-2-naphthoyl-CoA + H2O (R07263, EC 4.1.3.36). Catalysed by naphthoate synthase: menB_1 (BFO_1953), menB_2 (BFO_3199).
(7) 1,4-Dihydroxy-2-naphthoyl-CoA <=> 1,4-Dihydroxy-2-naphthoate. Reaction R07262. No gene is listed for this step.
(8) 1,4-Dihydroxy-2-naphthoate + all-trans-Polyprenyl diphosphate <=> Demethylmenaquinol. all-trans-Polyprenyl diphosphate + 1,4-Dihydroxy-2-naphthoate <=> Demethylmenaquinol + Diphosphate + CO2 (R10757, EC 2.5.1.74). Catalysed by 1,4-dihydroxy-2-naphthoate polyprenyltransferase: menA (BFO_3106).
(9) Demethylmenaquinol <=> Menaquinol. Demethylmenaquinol + S-Adenosyl-L-methionine <=> Menaquinol + S-Adenosyl-L-homocysteine (R09736, EC 2.1.1.163). Catalysed by demethylmenaquinone methyltransferase / 2-methoxy-6-polyprenyl-1,4-benzoquinol methylase: BFO_2949.

[Arginine biosynthesis, glutamate => acetylcitrulline => arginine (module M00845, partly present)]
(1) L-Glutamate <=> N-Acetyl-L-glutamate. Reaction R00259. No gene is listed for this step.
(2) N-Acetyl-L-glutamate <=> N-Acetyl-L-glutamate 5-phosphate. ATP + N-Acetyl-L-glutamate <=> ADP + N-Acetyl-L-glutamate 5-phosphate (R02649, EC 2.7.2.8). Catalysed by acetylglutamate kinase: argB (BFO_2826).
(3) N-Acetyl-L-glutamate 5-phosphate <=> N-Acetyl-L-glutamate 5-semialdehyde. N-Acetyl-L-glutamate 5-semialdehyde + Orthophosphate + NADP+ <=> N-Acetyl-L-glutamate 5-phosphate + NADPH + H+ (R03443, EC 1.2.1.38). Catalysed by N-acetyl-gamma-glutamyl-phosphate reductase: argC (BFO_1813).
(4) N-Acetyl-L-glutamate 5-semialdehyde <=> N-Acetylornithine. N-Acetylornithine + 2-Oxoglutarate <=> N-Acetyl-L-glutamate 5-semialdehyde + L-Glutamate (R02283, EC 2.6.1.11). Catalysed by acetylornithine/N-succinyldiaminopimelate aminotransferase: BFO_1812.
(5) N-Acetylornithine + Carbamoyl phosphate <=> N-Acetyl-L-citrulline. Reaction R07245. No gene is listed for this step.
(6) N-Acetyl-L-citrulline <=> L-Citrulline. N-Acetyl-L-citrulline + H2O <=> Acetate + L-Citrulline (R09107, EC 3.5.1.16). Catalysed by acetylornithine deacetylase: BFO_1630.
(7) L-Citrulline + L-Aspartate <=> N-(L-Arginino)succinate. ATP + L-Citrulline + L-Aspartate <=> AMP + Diphosphate + N-(L-Arginino)succinate (R01954, EC 6.3.4.5). Catalysed by argininosuccinate synthase: BFO_1814.
(8) N-(L-Arginino)succinate <=> L-Arginine + Fumarate. N-(L-Arginino)succinate <=> Fumarate + L-Arginine (R01086, EC 4.3.2.1). Catalysed by argininosuccinate lyase: argH (BFO_0473).

[PreQ1 biosynthesis, GTP => 7-Aminomethyl-7-deazaguanine (module M00988, partly present)]
(1) GTP <=> Formamidopyrimidine nucleoside triphosphate. Reaction R00428 (folE), as in step 1 of module M00126.
(2) Formamidopyrimidine nucleoside triphosphate <=> 2,5-Diaminopyrimidine nucleoside triphosphate. Reaction R05046 (folE), as in step 2 of module M00126.
(3) 2,5-Diaminopyrimidine nucleoside triphosphate <=> 2,5-Diamino-6-(5'-triphosphoryl-3',4'-trihydroxy-2'-oxopentyl)-amino-4-oxopyrimidine. Reaction R05048 (folE), as in step 3 of module M00126.
(4) 2,5-Diamino-6-(5'-triphosphoryl-3',4'-trihydroxy-2'-oxopentyl)-amino-4-oxopyrimidine <=> 7,8-Dihydroneopterin 3'-triphosphate. Reaction R04639 (folE), as in step 4 of module M00126.
(5) 7,8-Dihydroneopterin 3'-triphosphate <=> 6-Carboxy-5,6,7,8-tetrahydropterin. Reaction R09959. No gene is listed for this step.
(6) 6-Carboxy-5,6,7,8-tetrahydropterin <=> 7-Carboxy-7-carbaguanine. Reaction R10002. No gene is listed for this step.
(7) 7-Carboxy-7-carbaguanine <=> 7-Cyano-7-carbaguanine. 2 ATP + Ammonia + 7-Carboxy-7-carbaguanine <=> 2 AMP + 2 Diphosphate + 7-Cyano-7-carbaguanine (R09978, EC 6.3.4.20). Catalysed by 7-cyano-7-deazaguanine synthase: BFO_2523.
(8) 7-Cyano-7-carbaguanine <=> 7-Aminomethyl-7-carbaguanine. 7-Aminomethyl-7-carbaguanine + 2 NADP+ <=> 7-Cyano-7-carbaguanine + 2 NADPH + 2 H+ (R07605, EC 1.7.1.13). Catalysed by 7-cyano-7-deazaguanine reductase: queF (BFO_2150).

[Shikimate pathway, phosphoenolpyruvate + erythrose-4P => chorismate (module M00022, partly present)]
(1) Phosphoenolpyruvate + D-Erythrose 4-phosphate <=> 2-Dehydro-3-deoxy-D-arabino-heptonate 7-phosphate. Reaction R01826. No gene is listed for this step.
(2) 2-Dehydro-3-deoxy-D-arabino-heptonate 7-phosphate <=> 3-Dehydroquinate. 2-Dehydro-3-deoxy-D-arabino-heptonate 7-phosphate <=> 3-Dehydroquinate + Orthophosphate (R03083, EC 4.2.3.4). Catalysed by 3-dehydroquinate synthase: aroB (BFO_0757).
(3) 3-Dehydroquinate <=> 3-Dehydroshikimate. 3-Dehydroquinate <=> 3-Dehydroshikimate + H2O (R03084, EC 4.2.1.10). Catalysed by 3-dehydroquinate dehydratase II: aroQ (BFO_1461).
(4) 3-Dehydroshikimate <=> Shikimate. Reaction R02413. No gene is listed for this step.
(5) Shikimate <=> Shikimate 3-phosphate. ATP + Shikimate <=> ADP + Shikimate 3-phosphate (R02412, EC 2.7.1.71). Catalysed by shikimate kinase: aroK (BFO_1759).
(6) Shikimate 3-phosphate <=> 5-O-(1-Carboxyvinyl)-3-phosphoshikimate. Phosphoenolpyruvate + Shikimate 3-phosphate <=> Orthophosphate + 5-O-(1-Carboxyvinyl)-3-phosphoshikimate (R03460, EC 2.5.1.19). Catalysed by 3-phosphoshikimate 1-carboxyvinyltransferase: BFO_0934.
(7) 5-O-(1-Carboxyvinyl)-3-phosphoshikimate <=> Chorismate. 5-O-(1-Carboxyvinyl)-3-phosphoshikimate <=> Chorismate + Orthophosphate (R01714, EC 4.2.3.5). Catalysed by chorismate synthase: aroC (BFO_2024).

[Guanine ribonucleotide biosynthesis, IMP => GDP,GTP (module M00050, partly present)]
(1) IMP <=> Xanthosine 5'-phosphate. IMP + NAD+ + H2O <=> Xanthosine 5'-phosphate + NADH + H+ (R01130, EC 1.1.1.205). Catalysed by IMP dehydrogenase: BFO_2044.
(2) Xanthosine 5'-phosphate <=> GMP. ATP + Xanthosine 5'-phosphate + Ammonia <=> AMP + Diphosphate + GMP (R01230, EC 6.3.5.2). Catalysed by GMP synthase (glutamine-hydrolysing): BFO_0437. Alternatively: ATP + Xanthosine 5'-phosphate + L-Glutamine + H2O <=> AMP + Diphosphate + GMP + L-Glutamate (R01231, EC 6.3.5.2). Catalysed by GMP synthase (glutamine-hydrolysing): BFO_0437.
(3) GMP <=> GDP. ATP + GMP <=> ADP + GDP (R00332, EC 2.7.4.8). Catalysed by guanylate kinase: gmk (BFO_0610).
(4) GDP <=> GTP. Reaction R00330. No gene is listed for this step.

[Deoxyribonucleotide biosynthesis, ADP/GDP/CDP/UDP => dATP/dGTP/dCTP/dUTP (module M00053, partly present)]
(1) ADP <=> dADP. dADP + Thioredoxin disulfide + H2O <=> Thioredoxin + ADP (R02017, EC 1.17.4.1). Catalysed by ribonucleoside-diphosphate reductase alpha chain: BFO_2081, BFO_2503; ribonucleoside-diphosphate reductase beta chain: BFO_2082.
(2) dADP <=> dATP. Reaction R01137. No gene is listed for this step.
(3) New starting compound: GDP <=> dGDP. dGDP + Thioredoxin disulfide + H2O <=> GDP + Thioredoxin (R02019, EC 1.17.4.1). Catalysed by ribonucleoside-diphosphate reductase alpha chain: BFO_2081, BFO_2503; ribonucleoside-diphosphate reductase beta chain: BFO_2082.
(4) dGDP <=> dGTP. Reaction R01857. No gene is listed for this step.
(5) New starting compound: CDP <=> dCDP. dCDP + Thioredoxin disulfide + H2O <=> Thioredoxin + CDP (R02024, EC 1.17.4.1). Catalysed by ribonucleoside-diphosphate reductase alpha chain: BFO_2081, BFO_2503; ribonucleoside-diphosphate reductase beta chain: BFO_2082.
(6) dCDP <=> dCTP. Reaction R02326. No gene is listed for this step.
(7) New starting compound: UDP <=> dUDP. dUDP + Thioredoxin disulfide + H2O <=> Thioredoxin + UDP (R02018, EC 1.17.4.1). Catalysed by ribonucleoside-diphosphate reductase alpha chain: BFO_2081, BFO_2503; ribonucleoside-diphosphate reductase beta chain: BFO_2082.
(8) dUDP <=> dUTP. Reaction R02331. No gene is listed for this step.

[Pantothenate biosynthesis, valine/L-aspartate => pantothenate (module M00119, partly present)]
(1) L-Valine <=> 3-Methyl-2-oxobutanoic acid. L-Valine + 2-Oxoglutarate <=> 3-Methyl-2-oxobutanoic acid + L-Glutamate (R01214, EC 2.6.1.42). Catalysed by branched-chain amino acid aminotransferase: ilvE (BFO_3130).
(2) 3-Methyl-2-oxobutanoic acid <=> 2-Dehydropantoate. 5,10-Methylenetetrahydrofolate + 3-Methyl-2-oxobutanoic acid + H2O <=> Tetrahydrofolate + 2-Dehydropantoate (R01226, EC 2.1.2.11). Catalysed by 3-methyl-2-oxobutanoate hydroxymethyltransferase: panB (BFO_0221).
(3) 2-Dehydropantoate <=> (R)-Pantoate. Reaction R02472. No gene is listed for this step.
(4) New starting compound: L-Aspartate <=> beta-Alanine. L-Aspartate <=> beta-Alanine + CO2 (R00489, EC 4.1.1.11). Catalysed by aspartate 1-decarboxylase: panD (BFO_0318).
(5) (R)-Pantoate + beta-Alanine <=> Pantothenate. ATP + (R)-Pantoate + beta-Alanine <=> AMP + Diphosphate + Pantothenate (R02473, EC 6.3.2.1). Catalysed by pantoate--beta-alanine ligase: panC (BFO_0319).

[Semi-phosphorylative Entner-Doudoroff pathway, gluconate => glycerate-3P (module M00308, partly present)]
(1) D-Gluconic acid <=> 2-Dehydro-3-deoxy-D-gluconate. Reaction R01538. No gene is listed for this step.
(2) 2-Dehydro-3-deoxy-D-gluconate <=> 2-Dehydro-3-deoxy-6-phospho-D-gluconate. ATP + 2-Dehydro-3-deoxy-D-gluconate <=> ADP + 2-Dehydro-3-deoxy-6-phospho-D-gluconate (R01541, EC 2.7.1.45). Catalysed by 2-dehydro-3-deoxygluconokinase: BFO_2292, BFO_3308.
(3) 2-Dehydro-3-deoxy-6-phospho-D-gluconate <=> D-Glyceraldehyde 3-phosphate + Pyruvate (R05605, EC 4.1.2.14). Catalysed by 2-dehydro-3-deoxyphosphogluconate aldolase / (4S)-4-hydroxy-2-oxoglutarate aldolase: BFO_2294.
(4) D-Glyceraldehyde 3-phosphate <=> 3-Phospho-D-glyceroyl phosphate. Reaction R01061 (gap), as in step 6 of module M00001.
(5) 3-Phospho-D-glyceroyl phosphate <=> 3-Phospho-D-glycerate. Reaction R01512 (pgk), as in step 7 of module M00001.

[Phenylalanine biosynthesis, chorismate => phenylpyruvate => phenylalanine (module M00024, partly present)]
(1) Chorismate <=> Prephenate (R01715, EC 5.4.99.5). Catalysed by chorismate mutase: BFO_1680.
(2) Prephenate <=> Phenylpyruvate. Prephenate <=> Phenylpyruvate + H2O + CO2 (R01373, EC 4.2.1.51). Catalysed by prephenate dehydratase: BFO_1682.
(3) Phenylpyruvate <=> L-Phenylalanine. L-Phenylalanine + 2-Oxoglutarate <=> Phenylpyruvate + L-Glutamate (R00694, EC 2.6.1.1). Catalysed by aspartate aminotransferase: aspC (BFO_1665), BFO_3053.

[Tyrosine biosynthesis, chorismate => HPP => tyrosine (module M00025, partly present)]
(1) Chorismate <=> Prephenate. Reaction R01715 (BFO_1680), as in step 1 of module M00024.
(2) Prephenate <=> 3-(4-Hydroxyphenyl)pyruvate. Prephenate + NAD+ <=> 3-(4-Hydroxyphenyl)pyruvate + CO2 + NADH + H+ (R01728, EC 1.3.1.12). Catalysed by prephenate dehydrogenase: BFO_1679.
(3) 3-(4-Hydroxyphenyl)pyruvate <=> L-Tyrosine. L-Tyrosine + 2-Oxoglutarate <=> 3-(4-Hydroxyphenyl)pyruvate + L-Glutamate (R00734, EC 2.6.1.1). Catalysed by aspartate aminotransferase: aspC, BFO_3053.

[C10-C20 isoprenoid biosynthesis, bacteria (module M00364, partly present)]
(1) Dimethylallyl diphosphate + Isopentenyl diphosphate <=> Geranyl diphosphate. Dimethylallyl diphosphate + Isopentenyl diphosphate <=> Diphosphate + Geranyl diphosphate (R01658, EC 2.5.1.1). Catalysed by geranylgeranyl diphosphate synthase, type II: BFO_0954.
(2) Geranyl diphosphate + Isopentenyl diphosphate <=> trans,trans-Farnesyl diphosphate. Geranyl diphosphate + Isopentenyl diphosphate <=> Diphosphate + trans,trans-Farnesyl diphosphate (R02003, EC 2.5.1.10). Catalysed by geranylgeranyl diphosphate synthase, type II: BFO_0954.
(3) trans,trans-Farnesyl diphosphate + Isopentenyl diphosphate <=> Geranylgeranyl diphosphate. trans,trans-Farnesyl diphosphate + Isopentenyl diphosphate <=> Diphosphate + Geranylgeranyl diphosphate (R02061, EC 2.5.1.29). Catalysed by geranylgeranyl diphosphate synthase, type II: BFO_0954.

[Methionine degradation (module M00035, partly present)]
(1) L-Methionine <=> S-Adenosyl-L-methionine. Orthophosphate + Diphosphate + S-Adenosyl-L-methionine <=> ATP + L-Methionine + H2O (R00177, EC 2.5.1.6). Catalysed by S-adenosylmethionine synthetase: metK (BFO_1539).
(2) S-Adenosyl-L-methionine <=> S-Adenosyl-L-homocysteine. S-Adenosyl-L-methionine + DNA cytosine <=> S-Adenosyl-L-homocysteine + 5-Methylcytosine in DNA (R04858, EC 2.1.1.37). Catalysed by DNA (cytosine-5)-methyltransferase 1: BFO_0631.
(3) S-Adenosyl-L-homocysteine <=> L-Homocysteine. S-Adenosyl-L-homocysteine + H2O <=> Adenosine + L-Homocysteine (R00192, EC 3.13.2.1). Catalysed by adenosylhomocysteinase: ahcY (BFO_1130).
(4) L-Serine + L-Homocysteine <=> L-Cystathionine. Reaction R01290. No gene is listed for this step.

[Adenine ribonucleotide biosynthesis, IMP => ADP,ATP (module M00049, partly present)]
(1) IMP <=> N6-(1,2-Dicarboxyethyl)-AMP. GTP + IMP + L-Aspartate <=> GDP + Orthophosphate + N6-(1,2-Dicarboxyethyl)-AMP (R01135, EC 6.3.4.4). Catalysed by adenylosuccinate synthase: purA (BFO_1526).
(2) N6-(1,2-Dicarboxyethyl)-AMP <=> AMP. N6-(1,2-Dicarboxyethyl)-AMP <=> Fumarate + AMP (R01083, EC 4.3.2.2). Catalysed by adenylosuccinate lyase: purB.
(3) AMP <=> ADP. ATP + AMP <=> 2 ADP (R00127, EC 2.7.4.3). Catalysed by adenylate kinase: BFO_2152.
(4) ADP <=> ATP. Reaction R00331. No gene is listed for this step.

[Pyrimidine ribonucleotide biosynthesis, UMP => UDP/UTP,CDP/CTP (module M00052, partly present)]
(1) UMP <=> UDP. ATP + UMP <=> ADP + UDP (R00158, EC 2.7.4.22). Catalysed by uridylate kinase: pyrH (BFO_0967).
(2) UDP <=> UTP. Reaction R00156. No gene is listed for this step.
(3) UTP <=> CTP. ATP + UTP + Ammonia <=> ADP + Orthophosphate + CTP (R00571, EC 6.3.4.2). Catalysed by CTP synthase: pyrG (BFO_2753). Alternatively: ATP + UTP + L-Glutamine + H2O <=> ADP + Orthophosphate + CTP + L-Glutamate (R00573, EC 6.3.4.2). Catalysed by CTP synthase: pyrG.
(4) CTP <=> CDP. Reaction R00570. No gene is listed for this step.

[C1-unit interconversion, prokaryotes (module M00140, partly present)]
(1) Tetrahydrofolate <=> 5,10-Methylenetetrahydrofolate. 5,10-Methylenetetrahydrofolate + Glycine + H2O <=> Tetrahydrofolate + L-Serine (R00945, EC 2.1.2.1). Catalysed by glycine hydroxymethyltransferase: glyA (BFO_1924).
(2) 5,10-Methylenetetrahydrofolate <=> 5,10-Methenyltetrahydrofolate. 5,10-Methylenetetrahydrofolate + NADP+ <=> 5,10-Methenyltetrahydrofolate + NADPH (R01220, EC 1.5.1.5). Catalysed by methylenetetrahydrofolate dehydrogenase (NADP+) / methenyltetrahydrofolate cyclohydrolase: BFO_3051.
(3) 5,10-Methenyltetrahydrofolate <=> 10-Formyltetrahydrofolate. 5,10-Methenyltetrahydrofolate + H2O <=> 10-Formyltetrahydrofolate + H+ (R01655, EC 3.5.4.9). Catalysed by methylenetetrahydrofolate dehydrogenase (NADP+) / methenyltetrahydrofolate cyclohydrolase: BFO_3051; methenyltetrahydrofolate cyclohydrolase: BFO_0773.
(4) 10-Formyltetrahydrofolate <=> Tetrahydrofolate. Reaction R00943. No gene is listed for this step.

[Galactose degradation, Leloir pathway, galactose => alpha-D-glucose-1P (module M00632, partly present)]
(1) D-Galactose <=> alpha-D-Galactose (R10619, EC 5.1.3.3). Catalysed by aldose 1-epimerase: mro_1 (BFO_0788), mro_2 (BFO_2039).
(2) alpha-D-Galactose <=> alpha-D-Galactose 1-phosphate. ATP + alpha-D-Galactose <=> ADP + alpha-D-Galactose 1-phosphate (R01092, EC 2.7.1.6). Catalysed by galactokinase: galK (BFO_2041).
(3) alpha-D-Galactose 1-phosphate + UDP-glucose <=> UDP-alpha-D-galactose + D-Glucose 1-phosphate. Reaction R00955. No gene is listed for this step.
(4) UDP-alpha-D-galactose <=> UDP-glucose. UDP-glucose <=> UDP-alpha-D-galactose (R00291, EC 5.1.3.2). Catalysed by UDP-glucose 4-epimerase: galE (BFO_0284).

[Fatty acid biosynthesis, initiation (module M00082, partly present)]
(1) Acetyl-CoA <=> Malonyl-CoA. Reaction R00742. No gene is listed for this step.
(2) Malonyl-CoA <=> Malonyl-[acyl-carrier protein]. Malonyl-CoA + Acyl-carrier protein <=> CoA + Malonyl-[acyl-carrier protein] (R01626, EC 2.3.1.39). Catalysed by [acyl-carrier-protein] S-malonyltransferase: fabD (BFO_3342).
(3) From the substrate of step 1: Acetyl-CoA <=> Acetyl-[acyl-carrier protein]. Reaction R01624. No gene is listed for this step.
(4) Acetyl-[acyl-carrier protein] + Malonyl-[acyl-carrier protein] <=> Acetoacetyl-[acp]. Reaction R04355 (BFO_0008, BFO_1314, fabF, BFO_1132), as in step 1 of module M00083.
Alternative to steps 3-4: Acetyl-CoA + Malonyl-[acyl-carrier protein] <=> Acetoacetyl-[acp]. Acetyl-CoA + Malonyl-[acyl-carrier protein] <=> Acetoacetyl-[acp] + CoA + CO2 (R10707, EC 2.3.1.180). Catalysed by 3-oxoacyl-[acyl-carrier-protein] synthase III: fabHA_1 (BFO_0485), fabHA_2 (BFO_1070), fabHA_3 (BFO_2175), BFO_3187.

[Pyrimidine deoxyribonucleotide biosynthesis, UDP => dTTP (module M00938, partly present)]
(1) UDP <=> dUDP. Reaction R02018 (BFO_2081, BFO_2503, BFO_2082), as in step 7 of module M00053.
(2) dUDP <=> dUTP. Reaction R02331. No gene is listed for this step.
(3) dUTP <=> dUMP. dUTP + H2O <=> dUMP + Diphosphate (R02100, EC 3.6.1.23). Catalysed by dUTP diphosphatase: dut (BFO_1515).
(4) dUMP <=> dTMP. dUMP + 5,10-Methylenetetrahydrofolate <=> Dihydrofolate + dTMP (R02101, EC 2.1.1.45). Catalysed by thymidylate synthase: thyA (BFO_0997).
(5) dTMP <=> dTDP. Reaction R02094. No gene is listed for this step.
(6) dTDP <=> dTTP. Reaction R02093. No gene is listed for this step.

[Serine biosynthesis, glycerate-3P => serine (module M00020, partly present)]
(1) 3-Phospho-D-glycerate <=> 3-Phosphonooxypyruvate. 3-Phospho-D-glycerate + NAD+ <=> 3-Phosphonooxypyruvate + NADH + H+ (R01513, EC 1.1.1.95). Catalysed by D-3-phosphoglycerate dehydrogenase / 2-oxoglutarate reductase: BFO_0195.
(2) 3-Phosphonooxypyruvate <=> O-Phospho-L-serine. O-Phospho-L-serine + 2-Oxoglutarate <=> 3-Phosphonooxypyruvate + L-Glutamate (R04173, EC 2.6.1.52). Catalysed by phosphoserine aminotransferase: serC (BFO_0193).
(3) O-Phospho-L-serine <=> L-Serine. Reaction R00582. No gene is listed for this step.

[Propanoyl-CoA metabolism, propanoyl-CoA => succinyl-CoA (module M00741, partly present)]
(1) Propanoyl-CoA <=> (S)-Methylmalonyl-CoA. Reaction R01859. No gene is listed for this step.
(2) (S)-Methylmalonyl-CoA <=> (R)-Methylmalonyl-CoA. (R)-Methylmalonyl-CoA <=> (S)-Methylmalonyl-CoA (R02765, EC 5.1.99.1). Catalysed by methylmalonyl-CoA/ethylmalonyl-CoA epimerase: mce (BFO_0966).
(3) (R)-Methylmalonyl-CoA <=> Succinyl-CoA (R00833, EC 5.4.99.2). Catalysed by methylmalonyl-CoA mutase: mutA (BFO_2746), BFO_2747.

[Glycogen degradation, glycogen => glucose-6P (module M00855, partly present)]
(1) Starch <=> D-Glucose 1-phosphate. Starch + Orthophosphate <=> Amylose + D-Glucose 1-phosphate (R02111, EC 2.4.1.1). Catalysed by glycogen phosphorylase: glgP (BFO_3305); 4-alpha-glucanotransferase: BFO_2501.
(2) D-Glucose 1-phosphate <=> D-Glucose 6-phosphate (R08639, EC 5.4.2.2). Catalysed by phosphoglucomutase: pgcA (BFO_2149).

[Guanine ribonucleotide degradation, GMP => Urate (module M00959, partly present)]
(1) GMP <=> Guanosine. GMP + H2O <=> Guanosine + Orthophosphate (R01227, EC 3.1.3.5). Catalysed by 5'/3'-nucleotidase: surE (BFO_1830); 5'-nucleotidase / UDP-sugar diphosphatase: BFO_1914.
(2) Guanosine <=> Guanine. Guanosine + Orthophosphate <=> Guanine + alpha-D-Ribose 1-phosphate (R02147, EC 2.4.2.1). Catalysed by purine-nucleoside phosphorylase: BFO_0294.
(3) Guanine <=> Xanthine. Reaction R01676. No gene is listed for this step.
(4) Xanthine <=> Urate. Reaction R02103 or R02107. No gene is listed for this step.

[UDP-Xyl/L-Ara biosynthesis, UDP-Glc => UDP-Xyl => UDP-L-Ala (module M00997, partly present)]
(1) UDP-glucose <=> UDP-glucuronate. UDP-glucose + H2O + 2 NAD+ <=> UDP-glucuronate + 2 NADH + 2 H+ (R00286, EC 1.1.1.22). Catalysed by UDPglucose 6-dehydrogenase: BFO_0540.
(2) UDP-glucuronate <=> UDP-D-xylose. UDP-glucuronate <=> UDP-D-xylose + CO2 (R01384, EC 4.1.1.35). Catalysed by UDP-glucuronate decarboxylase: BFO_2248.
(3) UDP-D-xylose <=> UDP-L-arabinose. Reaction R01473. No gene is listed for this step.

[Further reactions]
Hexanoyl-CoA <=> trans-Hex-2-enoyl-CoA. Hexanoyl-CoA + FAD <=> trans-Hex-2-enoyl-CoA + FADH2 (R04751, EC 1.3.8.1). Catalysed by butyryl-CoA dehydrogenase: bcd (BFO_1489).
Butanoyl-CoA <=> Crotonoyl-CoA. Butanoyl-CoA + FAD <=> FADH2 + Crotonoyl-CoA (R01175, EC 1.3.8.1). Catalysed by butyryl-CoA dehydrogenase: bcd.
3-Oxopropanoate <=> 3-Hydroxypropanoate. 3-Hydroxypropanoate + NADP+ <=> 3-Oxopropanoate + NADPH + H+ (R09289, EC 1.1.1.-). Catalysed by 3-hydroxy acid dehydrogenase / malonic semialdehyde reductase: sdh (BFO_2016).
Succinyl-CoA <=> Succinate semialdehyde. Succinyl-CoA + NADPH + H+ <=> Succinate semialdehyde + NADP+ + CoA (R09280, EC 1.2.1.76). Catalysed by succinate-semialdehyde dehydrogenase: BFO_1488.
4-Hydroxybutyryl-CoA <=> Crotonoyl-CoA. 4-Hydroxybutyryl-CoA <=> Crotonoyl-CoA + H2O (R10782, EC 4.2.1.120). Catalysed by 4-hydroxybutyryl-CoA dehydratase / vinylacetyl-CoA-Delta-isomerase: abfD (BFO_1484).
(2S)-Ethylmalonyl-CoA <=> (2R)-Ethylmalonyl-CoA (R09979, EC 5.1.99.1). Catalysed by methylmalonyl-CoA/ethylmalonyl-CoA epimerase: mce.
2-Oxoglutarate <=> L-Glutamate. L-Glutamate + NADP+ + H2O <=> 2-Oxoglutarate + Ammonia + NADPH + H+ (R00248, EC 1.4.1.4). Catalysed by glutamate dehydrogenase (NADP+): gdh (BFO_1122).
D-Erythrose 4-phosphate + Glycerone phosphate <=> Sedoheptulose 1,7-bisphosphate. Sedoheptulose 1,7-bisphosphate <=> Glycerone phosphate + D-Erythrose 4-phosphate (R01829, EC 4.1.2.13). Catalysed by fructose-bisphosphate aldolase, class II: fba.
Sirohydrochlorin <=> Cobalt-sirohydrochlorin. Sirohydrochlorin + Cobalt ion <=> Cobalt-sirohydrochlorin + 2 H+ (R05807, EC 4.99.1.3). Catalysed by sirohydrochlorin cobaltochelatase: BFO_2214.
Cobalt-sirohydrochlorin <=> Cobalt-factor III. Cobalt-sirohydrochlorin + S-Adenosyl-L-methionine <=> Cobalt-factor III + S-Adenosyl-L-homocysteine (R05808, EC 2.1.1.151). Catalysed by precorrin-2/cobalt-factor-2 C20-methyltransferase: BFO_1395.
Cobalt-precorrin 5B <=> Cobalt-precorrin 6. Cobalt-precorrin 5B + S-Adenosyl-L-methionine <=> Cobalt-precorrin 6 + S-Adenosyl-L-homocysteine (R07773, EC 2.1.1.195). Catalysed by cobalt-precorrin-5B (C1)-methyltransferase: cbiD (BFO_2783).
Cobalt-dihydro-precorrin 6 <=> Cobalt-precorrin 7. Cobalt-dihydro-precorrin 6 + S-Adenosyl-L-methionine <=> Cobalt-precorrin 7 + S-Adenosyl-L-homocysteine + CO2 (R07774, EC 2.1.1.196). Catalysed by precorrin-6B C5,15-methyltransferase / cobalt-precorrin-6B C5,C15-methyltransferase: cbiE (BFO_2781).
Cobalt-precorrin 7 <=> Cobalt-precorrin 8. Cobalt-precorrin 7 + S-Adenosyl-L-methionine <=> Cobalt-precorrin 8 + S-Adenosyl-L-homocysteine (R07775, EC 2.1.1.289). Catalysed by precorrin-6B C5,15-methyltransferase / cobalt-precorrin-6B C5,C15-methyltransferase: cbiE.
Cobyrinate <=> Cob(II)yrinate a,c diamide. Cobyrinate + 2 L-Glutamine + 2 ATP + 2 H2O <=> Cob(II)yrinate a,c diamide + 2 L-Glutamate + 2 ADP + 2 Orthophosphate (R05815, EC 6.3.5.11). Catalysed by cobyrinic acid a,c-diamide synthase: cobB (BFO_0026).
(S)-3-Methyl-2-oxopentanoic acid <=> L-Isoleucine. L-Isoleucine + 2-Oxoglutarate <=> (S)-3-Methyl-2-oxopentanoic acid + L-Glutamate (R02199, EC 2.6.1.42). Catalysed by branched-chain amino acid aminotransferase: ilvE.
Precorrin 2 <=> Precorrin 3A. S-Adenosyl-L-methionine + Precorrin 2 <=> S-Adenosyl-L-homocysteine + Precorrin 3A + H+ (R03948, EC 2.1.1.130). Catalysed by precorrin-2/cobalt-factor-2 C20-methyltransferase: BFO_1395.
Precorrin 6Y <=> Precorrin 8X. 2 S-Adenosyl-L-methionine + Precorrin 6Y <=> 2 S-Adenosyl-L-homocysteine + Precorrin 8X + CO2 (R05149, EC 2.1.1.132). Catalysed by precorrin-6B C5,15-methyltransferase / cobalt-precorrin-6B C5,C15-methyltransferase: cbiE.
Hydrogenobyrinate <=> Hydrogenobyrinate a,c diamide. Hydrogenobyrinate + 2 L-Glutamine + 2 ATP + 2 H2O <=> Hydrogenobyrinate a,c diamide + 2 Orthophosphate + 2 L-Glutamate + 2 ADP (R05224, EC 6.3.5.9). Catalysed by cobyrinic acid a,c-diamide synthase: cobB.
Hydrogenobyrinate a,c diamide <=> Cob(II)yrinate a,c diamide. Hydrogenobyrinate a,c diamide + Cobalt ion + ATP + H2O <=> Cob(II)yrinate a,c diamide + Orthophosphate + ADP + H+ (R05227, EC 6.6.1.2). Catalysed by cobaltochelatase CobN: BFO_2075.
L-Glutamate <=> L-Glutamyl-tRNA(Glu). tRNA(Glu) + L-Glutamate + ATP <=> L-Glutamyl-tRNA(Glu) + Diphosphate + AMP (R05578, EC 6.1.1.17). Catalysed by glutamyl-tRNA synthetase: gltX (BFO_1930).
Hydroxymethylbilane <=> Uroporphyrinogen III. Hydroxymethylbilane <=> Uroporphyrinogen III + H2O (R03165, EC 4.2.1.75). Catalysed by uroporphyrinogen-III synthase: hemD (BFO_0583).
2-Phosphoglycolate <=> Glycolate. 2-Phosphoglycolate + H2O <=> Glycolate + Orthophosphate (R01334, EC 3.1.3.18). Catalysed by phosphoglycolate phosphatase: BFO_0414.
Uridine <=> alpha-D-Ribose 1-phosphate. Uridine + Orthophosphate <=> Uracil + alpha-D-Ribose 1-phosphate (R01876, EC 2.4.2.3). Catalysed by uridine phosphorylase: BFO_1364.
Aminoimidazole ribotide <=> 4-Amino-2-methyl-5-(phosphooxymethyl)pyrimidine. Aminoimidazole ribotide + S-Adenosyl-L-methionine <=> 4-Amino-2-methyl-5-(phosphooxymethyl)pyrimidine + 5'-Deoxyadenosine + L-Methionine + Formate + CO (R03472, EC 4.1.99.17). Catalysed by phosphomethylpyrimidine synthase: BFO_2035.
Thiamin monophosphate <=> Thiamin diphosphate. ATP + Thiamin monophosphate <=> ADP + Thiamin diphosphate (R00617, EC 2.7.4.16). Catalysed by thiamine-monophosphate kinase: thiL (BFO_2842).
(GlcN)1 (Ino(acyl)-P)1 (Man)2 (EtN)1 (P)1 <=> (GlcN)1 (Ino(acyl)-P)1 (Man)3 (EtN)1 (P)1. Dolichyl phosphate D-mannose + G00148 <=> Dolichyl phosphate + G00149 (R05922, EC 2.4.1.-). Catalysed by GPI mannosyltransferase 3: BFO_3098.
2-Methoxy-6-all-trans-polyprenyl-1,4-benzoquinol <=> 5-Methoxy-2-methyl-3-(all-trans-polyprenyl)benzene-1,4-diol. S-Adenosyl-L-methionine + 2-Methoxy-6-all-trans-polyprenyl-1,4-benzoquinol <=> S-Adenosyl-L-homocysteine + 5-Methoxy-2-methyl-3-(all-trans-polyprenyl)benzene-1,4-diol (R09737, EC 2.1.1.201). Catalysed by demethylmenaquinone methyltransferase / 2-methoxy-6-polyprenyl-1,4-benzoquinol methylase: BFO_2949.
D-Xylulose <=> D-Xylulose 5-phosphate. ATP + D-Xylulose <=> ADP + D-Xylulose 5-phosphate (R01639, EC 2.7.1.17). Catalysed by xylulokinase: BFO_2806.
N-Succinyl-2-L-amino-6-oxoheptanedioate <=> N-Succinyl-LL-2,6-diaminoheptanedioate. N-Succinyl-LL-2,6-diaminoheptanedioate + 2-Oxoglutarate <=> N-Succinyl-2-L-amino-6-oxoheptanedioate + L-Glutamate (R04475, EC 2.6.1.17). Catalysed by acetylornithine/N-succinyldiaminopimelate aminotransferase: BFO_1812.
Phenylacetic acid <=> Phenylacetyl-CoA. ATP + Phenylacetic acid + CoA <=> AMP + Diphosphate + Phenylacetyl-CoA (R02539, EC 6.2.1.30). Catalysed by phenylacetate-CoA ligase: BFO_0731.
L-Leucine <=> 4-Methyl-2-oxopentanoate. L-Leucine + 2-Oxoglutarate <=> 4-Methyl-2-oxopentanoate + L-Glutamate (R01090, EC 2.6.1.42). Catalysed by branched-chain amino acid aminotransferase: ilvE.
Oxaloacetate <=> Phosphoenolpyruvate. ATP + Oxaloacetate <=> ADP + Phosphoenolpyruvate + CO2 (R00341, EC 4.1.1.49). Catalysed by phosphoenolpyruvate carboxykinase (ATP): pckA (BFO_0936).
Oxaloacetate <=> L-Aspartate. L-Aspartate + 2-Oxoglutarate <=> Oxaloacetate + L-Glutamate (R00355, EC 2.6.1.1). Catalysed by aspartate aminotransferase: aspC, BFO_3053.
Anthraniloyl-CoA <=> 2-Methylquinolin-4-ol. Anthraniloyl-CoA + 2 Malonyl-CoA <=> 2-Methylquinolin-4-ol + 3 CO2 + 3 CoA (R12049, EC 2.3.1.-). Catalysed by acyl carrier protein: acpP (BFO_1090), BFO_1309, BFO_1316.
Indoleglycerol phosphate <=> Indole. Indoleglycerol phosphate <=> Indole + D-Glyceraldehyde 3-phosphate (R02340, EC 4.2.1.20). Catalysed by tryptophan synthase beta chain: BFO_0802.
2,3,4,5-Tetrahydrodipicolinate <=> LL-2,6-Diaminoheptanedioate. LL-2,6-Diaminoheptanedioate + 2-Oxoglutarate <=> 2,3,4,5-Tetrahydrodipicolinate + L-Glutamate + H2O (R07613, EC 2.6.1.83). Catalysed by LL-diaminopimelate aminotransferase: BFO_1681.
Acetate <=> Acetyl-CoA. ATP + Acetate + CoA <=> AMP + Diphosphate + Acetyl-CoA (R00235, EC 6.2.1.1). Catalysed by acetyl-CoA synthetase: BFO_0175.
5,10-Methylenetetrahydrofolate <=> 5-Methyltetrahydrofolate. 5-Methyltetrahydrofolate + NAD+ <=> 5,10-Methylenetetrahydrofolate + NADH + H+ (R07168, EC 1.5.1.54). Catalysed by methylenetetrahydrofolate reductase (NADH): BFO_2558.
4-Phospho-D-erythronate <=> 2-Oxo-3-hydroxy-4-phosphobutanoate. 4-Phospho-D-erythronate + NAD+ <=> 2-Oxo-3-hydroxy-4-phosphobutanoate + NADH + H+ (R04210, EC 1.1.1.290). Catalysed by erythronate-4-phosphate dehydrogenase: pdxB (BFO_0444).
2-Oxo-3-hydroxy-4-phosphobutanoate <=> O-Phospho-4-hydroxy-L-threonine. O-Phospho-4-hydroxy-L-threonine + 2-Oxoglutarate <=> 2-Oxo-3-hydroxy-4-phosphobutanoate + L-Glutamate (R05085, EC 2.6.1.52). Catalysed by phosphoserine aminotransferase: serC.
3-Amino-2-oxopropyl phosphate <=> Pyridoxine phosphate. 3-Amino-2-oxopropyl phosphate + 1-Deoxy-D-xylulose 5-phosphate <=> Pyridoxine phosphate + Orthophosphate + 2 H2O (R05838, EC 2.6.99.2). Catalysed by pyridoxine 5-phosphate synthase: pdxJ (BFO_3119).
IMP <=> Inosine. IMP + H2O <=> Inosine + Orthophosphate (R01126, EC 3.1.3.5). Catalysed by 5'/3'-nucleotidase: surE; 5'-nucleotidase / UDP-sugar diphosphatase: BFO_1914.
AMP <=> Adenosine. AMP + H2O <=> Adenosine + Orthophosphate (R00183, EC 3.1.3.5). Catalysed by 5'/3'-nucleotidase: surE; 5'-nucleotidase / UDP-sugar diphosphatase: BFO_1914.
